1196181.4 (emmamglass/PATHGENN): Exchange and demand reactions
Organism: Listeria monocytogenes serotype 1/2a str. 04-5457
51 reactions.

Boundary reactions, extracellular, both ways: Tetrathionate; Fe2+; L-Proline; Thyminose; Sulfate; Thiamin; BIOT; L-Methionine; PAN; L-Phenylalanine; K+; L-Glutamate; Nicotinamide; L-Histidine; Na+; Mn2+; Deoxyadenosine; Co2+; L-Leucine; Ca2+; L-Tryptophan; Phosphate; L-Valine; Trithionate; Nitrate; L-Tyrosine; Folate; Cl-; Riboflavin; H2O; Pyridoxol; Deoxyuridine; Mg; H+; Sulfite; Nitrite; Ubiquinol-8; methymenaquinol 7; L-Alanine; L-Arginine; L-Asparagine; L-Aspartate; L-Cysteine; L-Glutamine; Glycine; L-Isoleucine; L-Lysine; L-Serine; L-Threonine; D-Glucose.

Boundary reactions, cytosol, leaves the system: Biomass.